Reactions with no subsystem in Cutibacterium acnes SK187
Subsystem of AGORA2 Cutibacterium acnes SK187, a genome-scale metabolic model of Cutibacterium acnes SK187, version 2.01. It holds 23 reactions and 52 genes.

- ADP [cytosol] + 4 proton [extracellular space] + hydrogenphosphate [cytosol] -> ATP [cytosol] + Water [cytosol] + 3 proton [cytosol]. ATP synthase (four protons for one ATP) (EC 3.6.3.14), encoded by unknown gene and HMPREF1034_RS04910 and HMPREF1034_RS04905 and unknown gene and HMPREF1034_RS04920 and HMPREF1034_RS0111175 and unknown gene and HMPREF1034_RS04915 and (WP_002516827.1 or HMPREF1034_RS04925).
- 2 Ferrocytochrome C + 2 proton + 0.5 O2 -> 2 Ferricytochrome c + Water in the cytosol. cytochrome-c oxidase (2 protons) (EC 1.9.3.1), encoded by HMPREF1034_RS0111595 or HMPREF1034_RS01755 or HMPREF1034_RS01705.
- 2 Ferrocytochrome C [cytosol] + 6 proton [cytosol] + 0.5 O2 [cytosol] -> 2 Ferricytochrome c [cytosol] + Water [cytosol] + 4 proton [extracellular space]. cytochrome-c oxidase (H+/e- = 2) (EC 1.9.3.1), encoded by HMPREF1034_RS0111595 and unknown gene and HMPREF1034_RS01705 and HMPREF1034_RS01755.
- 2 proton [cytosol] + 0.5 O2 [cytosol] + Ubiquinol-8 [cytosol] -> Water [cytosol] + 2 proton [extracellular space] + Ubiquinone-8 [cytosol]. cytochrome oxidase bd (ubiquinol-8: 2 protons) (EC 1.10.3.14), encoded by 686659.3.239_19.peg or 686659.3.240.peg.
- 2 Fe2+ + proton + Nicotinamide adenine dinucleotide <-> 2 Fe3+ + Nicotinamide adenine dinucleotide - reduced in the cytosol. Fe2 NAD oxidoreductase, encoded by HMPREF1034_RS02385.
- 0.0079397 10-Formyltetrahydrofolate + 0.0079397 2-Demethylmenaquinone 8 + 0.0079397 5-Methyltetrahydrofolate + 0.0079397 acyl carrier protein + 0.0018061 Peptidoglycan polymer (n subunits) + 0.0079397 Adenosylcobalamin + 0.0018061 Anteisoheptadecanoyllipoteichoic acid (n=24), linked, unsubstituted + 0.0018061 Anteisoheptadecanoyllipoteichoic acid (n=24), linked, N-acetyl-D-glucosamine + 0.0018061 Anteisoheptadecanoyllipoteichoic acid (n=24), linked, D-alanine substituted + 0.0018061 Anteisoheptadecanoyllipoteichoic acid (n=24), linked, glucose substituted + 0.26756 L-alanine + 0.0079397 S-Adenosyl-L-methionine + 0.1934 L-arginine + 0.14833 L-asparagine + 0.14833 L-aspartate + 41.2914 ATP + 0.0079397 calcium(2+) + 0.0079397 Chloride + 0.0085871 cardiolipin (tetraoctadecanoyl, n-C18:0) + 0.0085871 cardiolipin (14-methyl-hexadecanoyl, anteiso-C17) + 0.0085871 cardiolipin (15-methyl-hexadecanoyl, iso-C17) + 0.0079397 Coenzyme A + 0.0079397 Co2+ + 0.026124 CTP + 0.0079397 Cu2+ + 0.056954 L-cysteine + 0.010775 dATP + 0.016095 dCTP + 0.016095 dGTP + DNA replication + 0.010775 dTTP + 0.0079397 Flavin adenine dinucleotide oxidized + 0.0079397 Fe2+ + 0.0079397 Fe3+ + 0.261 L-glutamine + 0.261 L-glutamate + 0.40933 Glycine + 0.0018061 glycerol teichoic acid (n=45), linked, unsubstituted + 0.0018061 glycerol teichoic acid (n=45), linked, D-ala substituted + 0.0018061 glycerol teichoic acid (n=45), linked, glucose substituted + 0.0079397 Reduced glutathione + 0.042403 GTP + 41.257 proton + 0.081948 L-histidine + 0.0018061 Isoheptadecanoyllipoteichoic acid (n=24), linked, unsubstituted + 0.0018061 Isoheptadecanoyllipoteichoic acid (n=24), linked, N-acetyl-D-glucosamine + 0.0018061 Isoheptadecanoyllipoteichoic acid (n=24), linked, D-alanine substituted + 0.0018061 Isoheptadecanoyllipoteichoic acid (n=24), linked, glucose substituted + 0.27043 L-isoleucine + 0.0079397 potassium + 0.34746 L-leucine + 0.3237 L-lysine + 0.1135 L-methionine + 0.0079397 magnesium + 0.0079397 Mn2+ + 0.0079397 Menaquinone 8 + 0.0079397 Nicotinamide adenine dinucleotide + 0.0079397 Nicotinamide adenine dinucleotide phosphate + 0.0085871 phosphatidylethanolamine (dioctadecanoyl, n-C18:0) + 0.0085871 Phosphatidylethanolamine (14-methyl-hexadecanoyl, anteiso-C17) + 0.0085871 Phosphatidylethanolamine (15-methyl-hexadecanoyl, iso-C17) + 0.0085871 Phosphatidylglycerol (dioctadecanoyl, n-C18:0) + 0.0085871 Phosphatidylglycerol (14-methyl-hexadecanoyl, anteiso-C17) + 0.0085871 Phosphatidylglycerol (15-methyl-hexadecanoyl, iso-C17) + 0.17619 L-phenylalanine + 0.0079397 Protoheme + 0.16103 L-proline + Protein biosynthesis + 0.0079397 Putrescine + 0.0079397 Pyridoxal 5-phosphate + 0.0079397 Ubiquinone-8 + 0.0079397 Riboflavin + RNA transcription + 0.21675 L-serine + 0.0079397 Siroheme + 0.0079397 sulfate + 0.0079397 Spermidine + 0.0018061 Stearoyllipoteichoic acid (n=24), linked, unsubstituted + 0.0018061 Stearoyllipoteichoic acid (n=24), linked, N-acetyl-D-glucosamine + 0.0018061 Stearoyllipoteichoic acid (n=24), linked, D-alanine substituted + 0.0018061 Stearoyllipoteichoic acid (n=24), linked, glucose substituted + 0.0018061 minor teichoic acid (acetylgalactosamine glucose phosphate, n=30) + 0.0079397 5,6,7,8-Tetrahydrofolate + 0.0079397 Thiamine diphosphate + 0.18684 L-threonine + 0.054496 L-tryptophan + 0.11104 L-tyrosine + 0.0018061 Undecaprenyl diphosphate + 0.001806 UDP-D-glucuronate + 0.028225 UTP + 0.30772 L-valine + 0.0079397 Zinc -> 0.0072242 Peptidoglycan polymer (n-1 subunits) + 41.257 ADP + 0.0079397 apoprotein + Produced biomass + 0.0079397 Cobinamide + 0.0079397 5,6-Dimethylbenzimidazole + 45.354 Water + 41.2491 hydrogenphosphate + 0.18489 Diphosphate in the cytosol. bio1, no gene assigned.
- proton + Nicotinamide adenine dinucleotide - reduced + Riboflavin -> Nicotinamide adenine dinucleotide + Reduced riboflavin in the cytosol. flavin reductase (NAD) (EC 1.5.1.36, 1.5.1.41), encoded by HMPREF1034_RS07025.
- Hydrogen [cytosol] + 2 proton [cytosol] + Ubiquinone-8 [cytosol] -> 2 proton [extracellular space] + Ubiquinol-8 [cytosol]. hydrogenase (ubiquinone-8: 2 protons) (EC 1.12.99.6), encoded by unknown gene and HMPREF1034_RS09480 and unknown genes.
- proton + Nicotinamide adenine dinucleotide - reduced + Ubiquinone-8 -> Nicotinamide adenine dinucleotide + Ubiquinol-8 in the cytosol. NADH dehydrogenase (ubiquinone-8 ) (EC 1.6.5.3), encoded by WP_002516075.1 or HMPREF1034_RS09585 or WP_002516088.1 or WP_002515932.1 or WP_002517111.1 or WP_002516021.1.
- 4.5 proton [cytosol] + Nicotinamide adenine dinucleotide - reduced [cytosol] + Ubiquinone-8 [cytosol] -> 3.5 proton [extracellular space] + Nicotinamide adenine dinucleotide [cytosol] + Ubiquinol-8 [cytosol]. NADH dehydrogenase (ubiquinone-8 & 3.5 protons) (EC 1.6.5.3), encoded by HMPREF1034_RS03810 and HMPREF1034_RS03875 and HMPREF1034_RS03825 and HMPREF1034_RS03815 and HMPREF1034_RS03820 and HMPREF1034_RS03840 and HMPREF1034_RS03830 and (HMPREF1034_RS03865 or HMPREF1034_RS07765) and HMPREF1034_RS03855 and (HMPREF1034_RS03860 or HMPREF1034_RS09035) and (HMPREF1034_RS03835 or HMPREF1034_RS07760) and HMPREF1034_RS03845 and HMPREF1034_RS03850 and (HMPREF1034_RS03870 or HMPREF1034_RS07770).
- 2 proton [cytosol] + Nitrate [cytosol] + Ubiquinol-8 [cytosol] -> Water [cytosol] + 2 proton [extracellular space] + Nitrite [cytosol] + Ubiquinone-8 [cytosol]. Nitrate reductase (Ubiquinol-8) (EC 1.7.99.4), encoded by 686659.3.543_3.peg or 686659.3.544_2.peg or 686659.3.545_1.peg.
- Glycerol 3-phosphate + Chinone <-> Dihydroxyacetone phosphate + Hydroquinone in the cytosol. sn-glycerol 3-phosphate:quinone oxidoreductase, encoded by WP_002518147.1.
- 4 proton [cytosol] + Menaquinol 8 [cytosol] + 0.5 O2 [cytosol] -> Water [cytosol] + 4 proton [extracellular space] + Menaquinone 8 [cytosol]. Cytochrome oxidase, proton pump (Menaquinol) (EC 1.10.3.12), encoded by 686659.3.1814_5.peg or 686659.3.1815_6.peg or 686659.3.1816_8.peg or 686659.3.1825_7.peg.
- proton + Menaquinone 8 + Nicotinamide adenine dinucleotide - reduced -> Menaquinol 8 + Nicotinamide adenine dinucleotide in the cytosol. NADH dehydrogenase (menaquinone-8 & 0 protons) (EC 1.6.5.3), encoded by WP_002517111.1 or WP_002516021.1 or WP_002516075.1 or WP_002515932.1 or HMPREF1034_RS09585 or WP_002516088.1.
- 2 proton [cytosol] + Menaquinol 8 [cytosol] + 0.5 O2 [cytosol] -> Water [cytosol] + 2 proton [extracellular space] + Menaquinone 8 [cytosol]. cytochrome oxidase bd (menaquinol-8: 2 protons) (EC 1.10.3.12), encoded by 686659.3.239_19.peg or 686659.3.240.peg.
- Dimethyl sulfoxide + Menaquinol 8 -> Dimethyl sulfide + Water + Menaquinone 8 in the cytosol. Dimethyl sulfoxide reductase (Menaquinol 8) (EC 1.8.5.3), encoded by unknown gene and HMPREF1034_RS07955 and HMPREF1034_RS07960.
- Dimethyl sulfoxide [extracellular space] + Menaquinol 8 [cytosol] -> Dimethyl sulfide [extracellular space] + Water [extracellular space] + Menaquinone 8 [cytosol]. Dimethyl sulfoxide reductase (Menaquinol), encoded by 686659.3.550_18.peg or 686659.3.551_16.peg or 686659.3.552_14.peg.
- 2 proton [cytosol] + Menaquinol 8 [cytosol] + Nitrate [cytosol] -> Water [cytosol] + 2 proton [extracellular space] + Menaquinone 8 [cytosol] + Nitrite [cytosol]. Nitrate reductase (Menaquinol-8) (EC 1.7.99.4), encoded by 686659.3.543_3.peg or 686659.3.544_2.peg or 686659.3.545_1.peg.
- proton + Menaquinol 8 + Trimethylamine N-oxide -> Water + Menaquinone 8 + trimethylamine in the cytosol. Trimethylamine N-oxide reductase (menaquinol 8) (EC 1.6.6.9), encoded by unknown gene and HMPREF1034_RS07960 and HMPREF1034_RS07955.
- 2-Demethylmenaquinol 8 + Dimethyl sulfoxide -> 2-Demethylmenaquinone 8 + Dimethyl sulfide + Water in the cytosol. Dimethyl sulfoxide reductase (Demethylmenaquinol 8) (EC 1.8.5.3), encoded by HMPREF1034_RS07960 and HMPREF1034_RS07955 and unknown gene.
- 2-Demethylmenaquinone 8 + proton + Nicotinamide adenine dinucleotide - reduced -> 2-Demethylmenaquinol 8 + Nicotinamide adenine dinucleotide in the cytosol. NADH dehydrogenase (demethylmenaquinone-8 & 0 protons) (EC 1.6.5.3), encoded by WP_002517111.1 or WP_002516021.1 or WP_002516075.1 or WP_002515932.1 or HMPREF1034_RS09585 or WP_002516088.1.
- 2-Demethylmenaquinol 8 [cytosol] + Dimethyl sulfoxide [extracellular space] -> 2-Demethylmenaquinone 8 [cytosol] + Dimethyl sulfide [extracellular space] + Water [extracellular space]. Dimethyl sulfoxide reductase (2-demethylmenaquinone), encoded by 686659.3.550_18.peg or 686659.3.551_16.peg or 686659.3.552_14.peg.
- 2-Demethylmenaquinol 8 + proton + Trimethylamine N-oxide -> 2-Demethylmenaquinone 8 + Water + trimethylamine in the cytosol. Trimethylamine N-oxide reductase (demethylmenaquinol 8) (EC 1.6.6.9), encoded by HMPREF1034_RS07960 and HMPREF1034_RS07955 and unknown gene.